Benzoate degradation in Streptococcus cristatus ATCC 51100
Subsystem of 889201.20 (emmamglass/ProbioticsAndWomensHealth), a genome-scale metabolic model of Streptococcus cristatus ATCC 51100. It holds 7 reactions and 5 genes.
The model file names no subsystems; reactions are grouped by the subsystem or pathway that their identifiers have in BiGG, VMH, KEGG or MetaCyc, so a group may be only a fragment of its pathway.
Gene identifiers with a prefix, such as rot:FIV09_19525, appear to be sequence matches in KEGG and can belong to other species.

1. benzoate 1,2-dioxygenase, EC 1.14.12.10
   Benzoate + NADH + O2 + H+ => cis-1,2-dihydroxybenzoate + NAD  (cytosol)
   Genes: rot:FIV09_19525

2. rxn03898, EC 1.14.12.10
   NADPH + O2 + H+ + Benzoate => NADP + cis-1,2-dihydroxybenzoate  (cytosol)
   Genes: rot:FIV09_19525

3. (S)-3-Hydroxybutanoyl-CoA:NADP+ oxidoreductase, EC 1.1.1.157
   NADPH + H+ + Acetoacetyl-CoA <=> (S)-3-Hydroxybutyryl-CoA + NADP  (cytosol)
   Genes: soi:I872_04630

4. Catechol:oxygen 2,3-oxidoreductase(decyclizing), EC 1.13.11.2
   Catechol + O2 => 2-Hydroxymuconic semialdehyde + H+  (cytosol)
   Genes: ssa:SSA_1584

5. 2,3-dihydroxybenzenesulfonate 2,3-dioxygenase, EC 1.13.11.2
   3-Sulfocatechol + H2O + O2 => 2 H+ + Sulfite + 2-Hydroxymuconate  (cytosol)
   Genes: ssa:SSA_1584

6. 4-oxalocrotonate tautomerase, EC 5.3.2.-, 5.3.2.6
   2-Hydroxymuconate <=> 4-Oxalocrotonate  (cytosol)
   Genes: spn:SP_1017

7. 4-Carboxymuconolactone carboxy-lyase, EC 4.1.1.44
   4-Carboxymuconolactone + H+ => 3-oxoadipate-enol-lactone + CO2  (cytosol)
   Genes: frt:F7308_0288